AGORA2 Staphylococcus aureus A5948: Nucleotide salvage pathway
Organism: Staphylococcus aureus A5948
4 reactions and 4 genes.

- Adenine + 5-Phospho-alpha-D-ribose 1-diphosphate => AMP + Diphosphate in the cytosol. Adenine Phosphoribosyltransferase (EC 2.4.2.7, 2.4.2.8), encoded by SAGG_RS06615.
- Guanine + 5-Phospho-alpha-D-ribose 1-diphosphate => GMP + Diphosphate in the cytosol. Guanine Phosphoribosyltransferase (EC 2.4.2.22, 2.4.2.7, 2.4.2.8), encoded by SAGG_RS17615.
- Hypoxanthine + 5-Phospho-alpha-D-ribose 1-diphosphate => IMP + Diphosphate in the cytosol. Hypoxanthine Phosphoribosyltransferase (Hypoxanthine) (EC 2.4.2.8), encoded by SAGG_RS17615.
- 5-Phospho-alpha-D-ribose 1-diphosphate + uracil => Diphosphate + UMP in the cytosol. uracil phosphoribosyltransferase (EC 2.4.2.9), encoded by (SAGG_RS19415 or SAGG_RS16050) and SAGG_RS16050.

Genes: SAGG_RS06615, SAGG_RS17615, SAGG_RS19415, SAGG_RS16050